KBase model GCF_000231385.2: Transport, extracellular
Organism: Desulfosporosinus meridiei DSM 13257
4 reactions and 10 genes.
The model file names no subsystems; reactions are grouped by the subsystem or pathway that their identifiers have in BiGG, VMH, KEGG or MetaCyc, so a group may be only a fragment of its pathway.

1. Na+/Proline-L symporter (rxn05221_c0)
   L-Proline [extracellular space] + Na+ [extracellular space] ⇌ L-Proline [cytosol] + Na+ [cytosol]
   Genes: DESMER_RS19590

2. calcium transport in/out via proton antiporter (rxn05514_c0), EC 2.A.19.-.-
   Ca2+ [cytosol] + H+ [extracellular space] ⇌ Ca2+ [extracellular space] + H+ [cytosol]
   Genes: DESMER_RS03860

3. L-lactate reversible transport via proton symport (rxn05602_c0)
   H+ [extracellular space] + L-Lactate [extracellular space] ⇌ H+ [cytosol] + L-Lactate [cytosol]
   Genes: DESMER_RS03975 and DESMER_RS05255 and DESMER_RS05250 and DESMER_RS03755 and DESMER_RS15265

4. phosphate transport in/out via three Na+ symporter (rxn05313_c0), EC 2.A.58.-.-
   Phosphate [extracellular space] + 3 Na+ [extracellular space] ⇌ Phosphate [cytosol] + 3 Na+ [cytosol]
   Genes: DESMER_RS21720 and DESMER_RS10930 and DESMER_RS18645

Genes: DESMER_RS19590, DESMER_RS03860, DESMER_RS03975, DESMER_RS05255, DESMER_RS05250, DESMER_RS03755, DESMER_RS15265, DESMER_RS21720, DESMER_RS10930, DESMER_RS18645